Lactobacillus plantarum strain B21 (Tjmoutinho/Lactobacillus): Tryptophan metabolism
Organism: Lactiplantibacillus plantarum
3 reactions and 2 genes.
The model file names no subsystems; reactions are grouped by the subsystem or pathway that their identifiers have in BiGG, VMH, KEGG or MetaCyc, so a group may be only a fragment of its pathway.

1. rxn03366 (rxn03366_c), EC 1.2.1.-
   H2O + NADP + 5-(2'-Formylethyl)-4,6-dihydroxypicolinate <=> NADPH + 2 H+ + 5-(2'-Carboxyethyl)-4,6-dihydroxypicolinate  (cytosol)
   Genes: 1590_._144_._peg_._2251

2. rxn03365 (rxn03365_c), EC 1.2.1.-
   H2O + NAD + 5-(2'-Formylethyl)-4,6-dihydroxypicolinate <=> NADH + 2 H+ + 5-(2'-Carboxyethyl)-4,6-dihydroxypicolinate  (cytosol)
   Genes: 1590_._144_._peg_._2251

3. Indole-3-acetamide amidohydrolase (rxn02222_c), EC 3.5.1.4
   H2O + Indole-3-acetamide => NH3 + Indoleacetate  (cytosol)
   Genes: 1590_._144_._peg_._403